One subsystem of Path2Models BMID000000140766, a genome-scale metabolic model of Desulfovibrio desulfuricans (strain G20): 17 reactions and 15 genes.
The model assigns no subsystems; reactions are grouped by the KEGG pathway of their KEGG reaction, so a group may be only a fragment of its pathway. Arrows are two-way because the pipeline did not curate directions.

1. chorismate:L-glutamine aminotransferase, EC 2.6.1.85
   chorismate(2-) + L-glutamine zwitterion <-> 4-amino-4-deoxychorismate(1-) + L-glutamate  (intracellular)
   Genes: Dde_3617 or Dde_3618 or MetaCyc_GH1L_1602_MONOMER

2. 4-amino-4-deoxychorismate pyruvate-lyase, EC 4.1.3.38
   H(+) + pyruvate + 4-aminobenzoate <-> 4-amino-4-deoxychorismate(1-)  (intracellular)
   Genes: Dde_3619 or MetaCyc_GH1L_261_MONOMER

3. Tetrahydrofolyl-[Glu](n):L-glutamate gamma-ligase (ADP-forming), EC 6.3.2.17
   Tetrahydrofolyl-[Glu](n) + ATP + L-glutamate <-> Tetrahydrofolyl-[Glu](n) + ADP + phosphate  (intracellular)
   Genes: Dde_3058

4. Tetrahydrofolate:L-glutamate gamma-ligase (ADP-forming), EC 6.3.2.17
   ATP + (6S)-5,6,7,8-tetrahydrofolate + L-glutamate <-> a tetrahydrofolate-glutamate + ADP + phosphate  (intracellular)
   Genes: Dde_3058

5. 7,8-dihydropteroate:L-glutamate ligase (ADP-forming), EC 6.3.2.12, 6.3.2.17
   H(+) + dihydrofolate(2-) + ADP + phosphate <-> ATP + L-glutamate + 7,8-dihydropteroate  (intracellular)
   Genes: Dde_3058 or MetaCyc_GH1L_2727_MONOMER

6. 2-amino-4-hydroxy-6-hydroxymethyl-7,8-dihydropteridine-diphosphate:4-aminobenzoate 2-amino-4-hydroxydihydropteridine-6-methenyltransferase, EC 2.5.1.15
   2-Amino-4-hydroxy-6-hydroxymethyl-7,8-dihydropteridine diphosphate + 4-aminobenzoate <-> diphosphate(3-) + 7,8-dihydropteroate  (intracellular)
   Genes: Dde_1514 or MetaCyc_GH1L_1318_MONOMER

7. 2-amino-4-hydroxy-6-hydroxymethyl-7,8-dihydropteridine:4-aminobenzoate 2-amino-4-hydroxydihydropteridine-6-methenyltransferase, EC 2.5.1.15
   H2O + 7,8-dihydropteroate <-> 4-aminobenzoate + 2-amino-6-(hydroxymethyl)-7,8-dihydropteridin-4-ol  (intracellular)
   Genes: Dde_1514

8. ATP:2-amino-4-hydroxy-6-hydroxymethyl-7,8-dihydropteridine 6'-pyrophosphotransferase, EC 2.7.6.3
   H(+) + 2-Amino-4-hydroxy-6-hydroxymethyl-7,8-dihydropteridine diphosphate + AMP <-> ATP + 2-amino-6-(hydroxymethyl)-7,8-dihydropteridin-4-ol  (intracellular)
   Genes: Dde_1969 or MetaCyc_GH1L_1749_MONOMER

9. 2-amino-4-hydroxy-6-(D-erythro-1,2,3-trihydroxypropyl)-7,8-dihydropteridine glycolaldehyde-lyase, EC 4.1.2.25
   7,8-dihydroneopterin <-> glycolaldehyde + 2-amino-6-(hydroxymethyl)-7,8-dihydropteridin-4-ol  (intracellular)

10. GTP 8,9-lyase (cyclic pyranopterin monophosphate-forming), EC 4.1.99.18
   H2O + GTP <-> diphosphate(3-) + cyclic pyranopterin monophosphate hydrate  (intracellular)
   Genes: Dde_0249 or Dde_0709

11. R04638, EC 3.6.1.-, 3.6.1.n4
   H2O + 7,8-dihydroneopterin 3'-triphosphate(4-) <-> H(+) + diphosphate(3-) + 7,8-dihydroneopterin 3'-phosphate(2-)  (intracellular)

12. R04621, EC 3.6.1.-
   phosphate + 7,8-dihydroneopterin <-> 7,8-dihydroneopterin 3'-phosphate(2-) + H2O  (intracellular)

13. 7-aminomethyl-7-carbaguanine:NADP+ oxidoreductase, EC 1.7.1.13
   3 H(+) + 7-cyano-7-deazaguanine + 2 NADPH <-> 7-ammoniomethyl-7-deazaguanine + 2 NADP(+)  (intracellular)

14. 5,6,7,8-tetrahydrofolate:NADP+ oxidoreductase, EC 1.5.1.3
   H(+) + dihydrofolate(2-) + NADPH <-> NADP(+) + (6S)-5,6,7,8-tetrahydrofolate  (intracellular)

15. 2-Amino-4-hydroxy-6-(erythro-1,2,3-trihydroxypropyl) dihydropteridine triphosphate phosphohydrolase (alkaline optimum), EC 3.1.3.1
   3 H2O + 7,8-dihydroneopterin 3'-triphosphate(4-) <-> 2 H(+) + 3 phosphate + 7,8-dihydroneopterin  (intracellular)
   Genes: Dde_1216

16. 2-amino-4-hydroxy-6-(erythro-1,2,3-trihydroxypropyl) dihydropteridine triphosphate lyase, EC 4.2.3.12
   H(+) + triphosphate(4-) + 6-pyruvoyl-5,6,7,8-tetrahydropterin <-> H(+) + 7,8-dihydroneopterin 3'-triphosphate(4-)  (intracellular)
   Genes: Dde_2197

17. 7,8-dihydroneopterin 3'-triphosphate acetaldehyde-lyase (6-carboxy-5,6,7,8-tetrahydropterin and triphosphate-forming), EC 4.1.2.50
   H(+) + H2O + 7,8-dihydroneopterin 3'-triphosphate(4-) <-> 2 H(+) + 6-carboxy-5,6,7,8-tetrahydropterin + triphosphate(4-) + acetaldehyde  (intracellular)
   Genes: Dde_2197

Subsystem: Folate biosynthesis